One subsystem of Model Exported from COBRA Toolbox (emilpaulitz/PCM), a genome-scale metabolic model of an organism or community that the file does not name: 38 reactions and 4 genes.

1. (1R)-hydroxy-(2R)-glutathionyl-1,2-dihydronaphthalene glutathione-lyase (epoxide-forming)
   Glutathione + H+, proton + (1R,2S)-Naphthalene 1,2-oxide => (1R)-Hydroxy-(2R)-glutathionyl-1,2-dihydronaphthalene  (chloroplast)
   Genes: ATTsu_0_2G46830
   Note: Imported from aragem model, gpr from Uniprot

2. (1R)-hydroxy-(2R)-glutathionyl-1,2-dihydronaphthalene glutathione-lyase (epoxide-forming)
   Glutathione + H+, proton + (1R,2S)-Naphthalene 1,2-oxide => (1R)-Hydroxy-(2R)-glutathionyl-1,2-dihydronaphthalene  (chloroplast)
   Genes: ATTsu_0_3G50700
   Note: Imported from aragem model, gpr from Uniprot

3. (1R)-glutathionyl-(2R)-hydroxy-1,2-dihydronaphthalene glutathione-lyase (epoxide-forming)
   Glutathione + H+, proton + (1S,2R)-Naphthalene 1,2-oxide => (1R)-Glutathionyl-(2R)-hydroxy-1,2-dihydronaphthalene  (chloroplast)
   Genes: ATTsu_0_2G46830
   Note: Imported from aragem model, gpr from Uniprot

4. (1R)-glutathionyl-(2R)-hydroxy-1,2-dihydronaphthalene glutathione-lyase (epoxide-forming)
   Glutathione + H+, proton + (1S,2R)-Naphthalene 1,2-oxide => (1R)-Glutathionyl-(2R)-hydroxy-1,2-dihydronaphthalene  (chloroplast)
   Genes: ATTsu_0_3G50700
   Note: Imported from aragem model, gpr from Uniprot

5. (1S)-hydroxy-(2S)-glutathionyl-1,2-dihydronaphthalene glutathione-lyase (epoxide-forming)
   Glutathione + H+, proton + (1S,2R)-Naphthalene 1,2-oxide => (1S)-Hydroxy-(2S)-glutathionyl-1,2-dihydronaphthalene  (chloroplast)
   Genes: ATTsu_0_2G46830
   Note: Imported from aragem model, gpr from Uniprot

6. (1S)-hydroxy-(2S)-glutathionyl-1,2-dihydronaphthalene glutathione-lyase (epoxide-forming)
   Glutathione + H+, proton + (1S,2R)-Naphthalene 1,2-oxide => (1S)-Hydroxy-(2S)-glutathionyl-1,2-dihydronaphthalene  (chloroplast)
   Genes: ATTsu_0_3G50700
   Note: Imported from aragem model, gpr from Uniprot

7. 1-nitro-7-hydroxy-8-glutathionyl-7,8-dihydronaphthalene glutathione-lyase (epoxide-forming)
   Glutathione + H+, proton + 1-Nitronaphthalene-7,8-oxide => 1-Nitro-7-hydroxy-8-glutathionyl-7,8-dihydronaphthalene  (chloroplast)
   Genes: ATTsu_0_2G46830
   Note: Imported from aragem model, gpr from Uniprot

8. 1-nitro-7-hydroxy-8-glutathionyl-7,8-dihydronaphthalene glutathione-lyase (epoxide-forming)
   Glutathione + H+, proton + 1-Nitronaphthalene-7,8-oxide => 1-Nitro-7-hydroxy-8-glutathionyl-7,8-dihydronaphthalene  (chloroplast)
   Genes: ATTsu_0_3G50700
   Note: Imported from aragem model, gpr from Uniprot

9. 1-nitro-7-glutathionyl-8-hydroxy-7,8-dihydronaphthalene glutathione-lyase (epoxide-forming)
   Glutathione + H+, proton + 1-Nitronaphthalene-7,8-oxide => 1-Nitro-7-glutathionyl-8-hydroxy-7,8-dihydronaphthalene  (chloroplast)
   Genes: ATTsu_0_2G46830
   Note: Imported from aragem model, gpr from Uniprot

10. 1-nitro-7-glutathionyl-8-hydroxy-7,8-dihydronaphthalene glutathione-lyase (epoxide-forming)
   Glutathione + H+, proton + 1-Nitronaphthalene-7,8-oxide => 1-Nitro-7-glutathionyl-8-hydroxy-7,8-dihydronaphthalene  (chloroplast)
   Genes: ATTsu_0_3G50700
   Note: Imported from aragem model, gpr from Uniprot

11. 1-nitro-5-hydroxy-6-glutathionyl-5,6-dihydronaphthalene glutathione-lyase (epoxide-forming)
   Glutathione + H+, proton + 1-Nitronaphthalene-5,6-oxide => 1-Nitro-5-hydroxy-6-glutathionyl-5,6-dihydronaphthalene  (chloroplast)
   Genes: ATTsu_0_2G46830
   Note: Imported from aragem model, gpr from Uniprot

12. 1-nitro-5-hydroxy-6-glutathionyl-5,6-dihydronaphthalene glutathione-lyase (epoxide-forming)
   Glutathione + H+, proton + 1-Nitronaphthalene-5,6-oxide => 1-Nitro-5-hydroxy-6-glutathionyl-5,6-dihydronaphthalene  (chloroplast)
   Genes: ATTsu_0_3G50700
   Note: Imported from aragem model, gpr from Uniprot

13. 1-nitro-5-glutathionyl-6-hydroxy-5,6-dihydronaphthalene glutathione-lyase (epoxide-forming)
   Glutathione + H+, proton + 1-Nitronaphthalene-5,6-oxide => 1-Nitro-5-glutathionyl-6-hydroxy-5,6-dihydronaphthalene  (chloroplast)
   Genes: ATTsu_0_2G46830
   Note: Imported from aragem model, gpr from Uniprot

14. 1-nitro-5-glutathionyl-6-hydroxy-5,6-dihydronaphthalene glutathione-lyase (epoxide-forming)
   Glutathione + H+, proton + 1-Nitronaphthalene-5,6-oxide => 1-Nitro-5-glutathionyl-6-hydroxy-5,6-dihydronaphthalene  (chloroplast)
   Genes: ATTsu_0_3G50700
   Note: Imported from aragem model, gpr from Uniprot

15. 3,4-dihydro-3-hydroxy-4-S-glutathionyl bromobenzene glutathione-lyase (epoxide-forming)
   Glutathione + H+, proton + Bromobenzene-3,4-oxide => 3,4-Dihydro-3-hydroxy-4-S-glutathionyl bromobenzene  (chloroplast)
   Genes: ATTsu_0_2G46830
   Note: Imported from aragem model, gpr from Uniprot

16. 3,4-dihydro-3-hydroxy-4-S-glutathionyl bromobenzene glutathione-lyase (epoxide-forming)
   Glutathione + H+, proton + Bromobenzene-3,4-oxide => 3,4-Dihydro-3-hydroxy-4-S-glutathionyl bromobenzene  (chloroplast)
   Genes: ATTsu_0_3G50700
   Note: Imported from aragem model, gpr from Uniprot

17. 2,3-dihydro-2-S-glutathionyl-3-hydroxy bromobenzene glutathione-lyase (epoxide-forming)
   Glutathione + H+, proton + Bromobenzene-2,3-oxide => 2,3-Dihydro-2-S-glutathionyl-3-hydroxy bromobenzene  (chloroplast)
   Genes: ATTsu_0_2G46830
   Note: Imported from aragem model, gpr from Uniprot

18. 2,3-dihydro-2-S-glutathionyl-3-hydroxy bromobenzene glutathione-lyase (epoxide-forming)
   Glutathione + H+, proton + Bromobenzene-2,3-oxide => 2,3-Dihydro-2-S-glutathionyl-3-hydroxy bromobenzene  (chloroplast)
   Genes: ATTsu_0_3G50700
   Note: Imported from aragem model, gpr from Uniprot

19. 4,5-dihydro-4-hydroxy-5-S-glutathionyl-benzo[a]pyrene glutathione-lyase (epoxide-forming)
   Glutathione + H+, proton + Benzo[a]pyrene-4,5-oxide => 4,5-Dihydro-4-hydroxy-5-S-glutathionyl-benzo[a]pyrene  (chloroplast)
   Genes: ATTsu_0_2G46830
   Note: Imported from aragem model, gpr from Uniprot

20. 4,5-dihydro-4-hydroxy-5-S-glutathionyl-benzo[a]pyrene glutathione-lyase (epoxide-forming)
   Glutathione + H+, proton + Benzo[a]pyrene-4,5-oxide => 4,5-Dihydro-4-hydroxy-5-S-glutathionyl-benzo[a]pyrene  (chloroplast)
   Genes: ATTsu_0_3G50700
   Note: Imported from aragem model, gpr from Uniprot

21. S-(2,2-dichloro-1-hydroxy)ethyl-glutathione 2,2-dichloroacetaldehyde-lyase (glutathione-forming)
   Glutathione + H+, proton + 2,2-Dichloroacetaldehyde => S-(2,2-Dichloro-1-hydroxy)ethyl glutathione  (chloroplast)
   Genes: ATTsu_0_2G46830
   Note: Imported from aragem model, gpr from Uniprot

22. S-(2,2-dichloro-1-hydroxy)ethyl-glutathione 2,2-dichloroacetaldehyde-lyase (glutathione-forming)
   Glutathione + H+, proton + 2,2-Dichloroacetaldehyde => S-(2,2-Dichloro-1-hydroxy)ethyl glutathione  (chloroplast)
   Genes: ATTsu_0_3G50700
   Note: Imported from aragem model, gpr from Uniprot

23. 1,1-dichloroethylene-epoxide:glutathione S-(chloroepoxyethyl)transferase [2-(S-glutathionyl)acetyl-chloride-forming]
   Glutathione + H+, proton + 1,1-Dichloroethylene epoxide => Hydrochloric acid + 2-(S-Glutathionyl)acetyl chloride  (chloroplast)
   Genes: ATTsu_0_2G46830
   Note: Imported from aragem model, gpr from Uniprot

24. 2-(S-glutathionyl)acetyl-chloride:glutathione 2-(S-glutathionyl)acetyltransferase
   Glutathione + H+, proton + 2-(S-Glutathionyl)acetyl chloride => Hydrochloric acid + 2-(S-Glutathionyl)acetyl glutathione  (chloroplast)
   Genes: ATTsu_0_2G46830
   Note: Imported from aragem model, gpr from Uniprot

25. 2-(S-glutathionyl)acetyl-chloride:glutathione 2-(S-glutathionyl)acetyltransferase
   Glutathione + H+, proton + 2-(S-Glutathionyl)acetyl chloride => Hydrochloric acid + 2-(S-Glutathionyl)acetyl glutathione  (chloroplast)
   Genes: ATTsu_0_3G50700
   Note: Imported from aragem model, gpr from Uniprot

26. 1,1-dichloroethylene-epoxide:glutathione S-(chloroepoxyethyl)transferase [2-(S-glutathionyl)acetyl-chloride-forming]
   Glutathione + H+, proton + 1,1-Dichloroethylene epoxide => Hydrochloric acid + 2-(S-Glutathionyl)acetyl chloride  (chloroplast)
   Genes: ATTsu_0_3G50700
   Note: Imported from aragem model, gpr from Uniprot

27. chloroacetyl-chloride:glutathione S-chloroacetyltransferase
   Glutathione + H+, proton + Chloroacetyl chloride => Hydrochloric acid + S-(2-Chloroacetyl)glutathione  (chloroplast)
   Genes: ATTsu_0_2G46830
   Note: Imported from aragem model, gpr from Uniprot

28. chloroacetyl-chloride:glutathione S-chloroacetyltransferase
   Glutathione + H+, proton + Chloroacetyl chloride => Hydrochloric acid + S-(2-Chloroacetyl)glutathione  (chloroplast)
   Genes: ATTsu_0_3G50700
   Note: Imported from aragem model, gpr from Uniprot

29. trichloroethene:glutathione S-(1,2-dichlorovinyl)transferase
   Glutathione + H+, proton + Trichloroethene => Hydrochloric acid + S-(1,2-Dichlorovinyl)glutathione  (chloroplast)
   Genes: ATTsu_0_2G46830
   Note: Imported from aragem model, gpr from Uniprot

30. trichloroethene:glutathione S-(1,2-dichlorovinyl)transferase
   Glutathione + H+, proton + Trichloroethene => Hydrochloric acid + S-(1,2-Dichlorovinyl)glutathione  (chloroplast)
   Genes: ATTsu_0_3G50700
   Note: Imported from aragem model, gpr from Uniprot

31. 1,2-dibromoethane,NADPH:oxygen oxidoreductase (RH-hydroxylating or -epoxidizing)
   NADPH + O2, oxygen + H+, proton + 1,2-Dibromoethane => H2O, water + NADP+ + Hydrobromic acid + 2-Bromoacetaldehyde  (chloroplast)
   Genes: ATTsu_0_2G26080
   Note: Imported from aragem model, gpr from Uniprot

32. 2-bromoacetaldehyde:glutathione S-(formylmethyl)transferase
   Glutathione + H+, proton + 2-Bromoacetaldehyde => Hydrobromic acid + S-(Formylmethyl)glutathione  (chloroplast)
   Genes: ATTsu_0_2G46830
   Note: Imported from aragem model, gpr from Uniprot

33. 2-bromoacetaldehyde:glutathione S-(formylmethyl)transferase
   Glutathione + H+, proton + 2-Bromoacetaldehyde => Hydrobromic acid + S-(Formylmethyl)glutathione  (chloroplast)
   Genes: ATTsu_0_3G50700
   Note: Imported from aragem model, gpr from Uniprot

34. 1,2-dibromoethane,NADPH:oxygen oxidoreductase (RH-hydroxylating or -epoxidizing)
   NADPH + O2, oxygen + H+, proton + 1,2-Dibromoethane => H2O, water + NADP+ + Hydrobromic acid + 2-Bromoacetaldehyde  (chloroplast)
   Genes: ATTsu_0_3G48790
   Note: Imported from aragem model, gpr from Uniprot

35. 1,2-dibromoethane:glutathione ethylenetransferase (episulfonium-forming)
   Glutathione + H+, proton + 1,2-Dibromoethane => 2 Hydrobromic acid + Glutathione episulfonium ion  (chloroplast)
   Genes: ATTsu_0_2G46830
   Note: Imported from aragem model, gpr from Uniprot

36. 1,2-dibromoethane:glutathione ethylenetransferase (episulfonium-forming)
   Glutathione + H+, proton + 1,2-Dibromoethane => 2 Hydrobromic acid + Glutathione episulfonium ion  (chloroplast)
   Genes: ATTsu_0_3G50700
   Note: Imported from aragem model, gpr from Uniprot

37. glutathione-S-transferase
   Glutathione + H+, proton + Aflatoxin B1-exo-8,9-epoxide => Aflatoxin B1exo-8,9-epoxide-GSH  (chloroplast)
   Genes: ATTsu_0_2G46830
   Note: Imported from aragem model, gpr from Uniprot

38. glutathione-S-transferase
   Glutathione + H+, proton + Aflatoxin B1-exo-8,9-epoxide => Aflatoxin B1exo-8,9-epoxide-GSH  (chloroplast)
   Genes: ATTsu_0_3G50700
   Note: Imported from aragem model, gpr from Uniprot

Subsystem: Metabolism of xenobiotics by cytochrome P450